One subsystem of 645464.3 (emmamglass/PATHGENN), a genome-scale metabolic model of Campylobacter jejuni subsp. jejuni M1: 11 reactions and 9 genes.
The model file names no subsystems; reactions are grouped by the subsystem or pathway that their identifiers have in BiGG, VMH, KEGG or MetaCyc, so a group may be only a fragment of its pathway.
The model names genes by KEGG entries, such as cjm:CJM1_0669. These are probably homologs, not this organism's own genes.

1. (E)-4-hydroxy-3-methylbut-2-en-1-yl-diphosphate:oxidized ferredoxin, EC 1.17.7.1
   2-C-methyl-D-erythritol2-4-cyclodiphosphate + 2 H+ + 2 Reducedferredoxin <=> 1-Hydroxy-2-methyl-2-butenyl 4-diphosphate + H2O + 2 Oxidizedferredoxin  (cytosol)
   Genes: cjm:CJM1_0669

2. (E)-4-hydroxy-3-methylbut-2-en-1-yl diphosphate reductase, EC 1.17.1.2
   NADH + H+ + 1-Hydroxy-2-methyl-2-butenyl 4-diphosphate => DMAPP + H2O + NAD  (cytosol)
   Genes: thep:DYI95_005535 or cju:C8J_0831

3. (2E,6E)-farnesyl diphosphate synthetase, EC 2.5.1.1
   Isopentenyldiphosphate + DMAPP => PPi + H+ + Geranyldiphosphate  (cytosol)
   Genes: cju:C8J_1546

4. (2E,6E)-farnesyl diphosphate synthase, EC 2.5.1.10
   Geranyldiphosphate + Isopentenyldiphosphate => Farnesyldiphosphate + PPi + H+  (cytosol)
   Genes: cju:C8J_1546

5. Trans,Trans-Farnesyl-Diphosphate:Isopentenyl-Diphosphate Farnesyltranstransferase, EC 2.5.1.29
   Isopentenyldiphosphate + Farnesyldiphosphate => Geranylgeranyl diphosphate + PPi + H+  (cytosol)
   Genes: cju:C8J_1546

6. (2E,6E)-Farnesyl-Diphosphate:Isopentenyl-Diphosphate Farnesyltranstransferase (Adding 5 Isopentenyl Units), EC 2.5.1.90
   5 Isopentenyldiphosphate + Farnesyldiphosphate => 5 PPi + 5 H+ + Farnesylfarnesylgeraniol  (cytosol)
   Genes: cju:C8J_0502

7. (E)-4-hydroxy-3-methylbut-2-en-1-yl diphosphate reductase, EC 1.17.1.2
   NADPH + H+ + 1-Hydroxy-2-methyl-2-butenyl 4-diphosphate => Isopentenyldiphosphate + H2O + NADP  (cytosol)
   Genes: thep:DYI95_005535 or cju:C8J_0831

8. Di-Trans,Poly-Cis-Decaprenyl-Diphosphate:Isopentenyl-Diphosphate, EC 2.5.1.31
   trans,trans,cis-Geranylgeranyl diphosphate + 7 Isopentenyldiphosphate => 7 PPi + 7 H+ + Bactoprenyl diphosphate  (cytosol)
   Genes: cje:Cj0824

9. 1-Deoxy-D-xylulose-5-phosphate isomeroreductase, EC 1.1.1.267
   2-C-methyl-D-erythritol4-phosphate + NADP <=> NADPH + H+ + 1-deoxy-D-xylulose5-phosphate  (cytosol)
   Genes: cju:C8J_1262

10. 2-C-methyl-D-erythritol 2,4-cyclodiphosphate synthase, EC 4.6.1.12
   CMP + 2-C-methyl-D-erythritol2-4-cyclodiphosphate => 2-phospho-4--cytidine5-diphospho-2-C-methyl-D-erythritol  (cytosol)
   Genes: cju:C8J_1508

11. Cdp-Me Kinase, EC 2.7.1.148
   4--cytidine5-diphospho-2-C-methyl-D-erythritol + ATP <=> ADP + H+ + 2-phospho-4--cytidine5-diphospho-2-C-methyl-D-erythritol  (cytosol)
   Genes: cju:C8J_1045

Genes: cjm:CJM1_0669, thep:DYI95_005535, cju:C8J_0831, cje:Cj0824, cju:C8J_1546, cju:C8J_1262, cju:C8J_1508, cju:C8J_0502, cju:C8J_1045

Subsystem: Terpenoid backbone biosynthesis